phosphatidylglycerol synthesis, chloroplast in an organism or community that the file does not name
Subsystem of Model Exported from COBRA Toolbox (emilpaulitz/PCM), a genome-scale metabolic model of an organism or community that the file does not name. It holds 7 reactions and 7 genes.

1. palmitoyl-glycerolipid 3-E-desaturase (FAD4_EXP_1), EC 1.14.19.43
   O2, oxygen [chloroplast] + 2 H+, proton [chloroplast] + 2 Reduced ferredoxin [chloroplast] + [GP0401] PG(18:1(9Z)/16:0), prokaryotic [chloroplastMembrane] => 2 H2O, water [chloroplast] + 2 Oxidized ferredoxin [chloroplast] + [GP0401] PG(18:1(9Z)/16:1(3E)), prokaryotic [chloroplastMembrane]
   Genes: ATCol_0_1G53870

2. phosphatidylglycerol-phosphate phosphatase (PGPP_h), EC 3.1.3.27
   H2O, water [chloroplast] + [GP0501] PGP(18:1(9Z)/16:0), prokaryotic [chloroplastMembrane] => Orthophosphate [chloroplast] + [GP0401] PG(18:1(9Z)/16:0), prokaryotic [chloroplastMembrane]
   Genes: ATCol_0_3G52420

3. palmitoyl-glycerolipid 3-E-desaturase (FAD4_EXP_2), EC 1.14.19.43
   O2, oxygen [chloroplast] + 2 H+, proton [chloroplast] + 2 Reduced ferredoxin [chloroplast] + [GP0401] PG(18:1(9Z)/16:0), prokaryotic [chloroplastMembrane] => 2 H2O, water [chloroplast] + 2 Oxidized ferredoxin [chloroplast] + [GP0401] PG(18:1(9Z)/16:1(3E)), prokaryotic [chloroplastMembrane]
   Genes: ATCol_0_2G28450

4. omega-6 fatty acid desaturase, chloroplastic (FAD6_h14), EC 1.14.19.23
   O2, oxygen [chloroplast] + 2 H+, proton [chloroplast] + 2 Reduced ferredoxin [chloroplast] + [GP0401] PG(18:1(9Z)/16:1(3E)), prokaryotic [chloroplastMembrane] => 2 H2O, water [chloroplast] + 2 Oxidized ferredoxin [chloroplast] + [GP0401] PG(18:2(9Z,12Z)/16:1(3E)), prokaryotic [chloroplastMembrane]
   Genes: ATCol_0_4G42120

5. sn-2 acyl-lipid omega-3 desaturase, chloroplastic (FAD7_8_h17_EXP_1), EC 1.14.19.35
   O2, oxygen [chloroplast] + 2 H+, proton [chloroplast] + 2 Reduced ferredoxin [chloroplast] + [GP0401] PG(18:2(9Z,12Z)/16:1(3E)), prokaryotic [chloroplastMembrane] => 2 H2O, water [chloroplast] + 2 Oxidized ferredoxin [chloroplast] + [GP0401] PG(18:3(9Z,12Z,15Z)/16:1(3E)), prokaryotic [chloroplastMembrane]
   Genes: ATCol_0_3G19540

6. sn-2 acyl-lipid omega-3 desaturase, chloroplastic (FAD7_8_h17_EXP_2), EC 1.14.19.35
   O2, oxygen [chloroplast] + 2 H+, proton [chloroplast] + 2 Reduced ferredoxin [chloroplast] + [GP0401] PG(18:2(9Z,12Z)/16:1(3E)), prokaryotic [chloroplastMembrane] => 2 H2O, water [chloroplast] + 2 Oxidized ferredoxin [chloroplast] + [GP0401] PG(18:3(9Z,12Z,15Z)/16:1(3E)), prokaryotic [chloroplastMembrane]
   Genes: ATCol_0_5G14150

7. palmitoyl-glycerolipid 3-E-desaturase (FAD4_EXP_3), EC 1.14.19.43
   O2, oxygen [chloroplast] + 2 H+, proton [chloroplast] + 2 Reduced ferredoxin [chloroplast] + [GP0401] PG(18:1(9Z)/16:0), prokaryotic [chloroplastMembrane] => 2 H2O, water [chloroplast] + 2 Oxidized ferredoxin [chloroplast] + [GP0401] PG(18:1(9Z)/16:1(3E)), prokaryotic [chloroplastMembrane]
   Genes: ATCol_0_4G38380